redball (asaldivar93/haematococcus_lacustris): G_Glycine, serine and threonine metabolism;Lysine biosynthesis
Organism: an organism or community that the file does not name
3 reactions and 9 genes.

1. aspartate kinase (ASPK), EC 2.7.2.4
   L-Aspartate + ATP -> 4-Phospho-L-aspartate + ADP  (chloroplast)
   Genes: KAJ9505781.1 or KAJ9505783.1 or KAJ9507210.1 or KAJ9507211.1 or KAJ9507216.1 or KAJ9507217.1 or KAJ9507820.1 or KAJ9533496.1 or KAJ9533898.1

2. aspartate-semialdehyde dehydrogenase (ASADH), EC 1.2.1.11
   4-Phospho-L-aspartate + H+ + NADPH -> L-Aspartate 4-semialdehyde + NADP+ + Phosphate  (chloroplast)

3. homoserine dehydrogenase (HSDH), EC 1.1.1.3
   L-Aspartate 4-semialdehyde + H+ + NADPH -> L-Homoserine + NADP+  (chloroplast)
   Genes: KAJ9533496.1 or KAJ9533898.1

Genes: KAJ9505781.1, KAJ9505783.1, KAJ9507210.1, KAJ9507211.1, KAJ9507216.1, KAJ9507217.1, KAJ9507820.1, KAJ9533496.1, KAJ9533898.1